Taurine and hypotaurine metabolism - Bifidobacterium longum NCC2705
KEGG pathway blo00430
Organism: Bifidobacterium longum NCC2705 (Prokaryotes > Bacteria > Actinomycetota > Bifidobacterium)
Genes are placed on KEGG's reference pathway by orthology. The organism may not use every step.
Class: Metabolism > Metabolism of other amino acids

## Phosphate acetyltransferase-acetate kinase pathway, acetyl-CoA => acetate (module M00579, complete in this genome)
Step 1: Acetyl-CoA <=> Acetyl phosphate. Acetyl-CoA + Orthophosphate <=> CoA + Acetyl phosphate (R00230, EC 2.3.1.8). Catalysed by phosphate acetyltransferase: pta (BL0968).
Step 2: Acetyl phosphate <=> Acetate. ATP + Acetate <=> ADP + Acetyl phosphate (R00315, EC 2.7.2.1). Catalysed by acetate kinase: ackA (BL0969).

## Modules complete in this genome
- Phosphate acetyltransferase-acetate kinase pathway, acetyl-CoA => acetate (M00579)
